One subsystem of Escherichia coli 042 (maitevs/proyecto_redes), a genome-scale metabolic model of Escherichia coli 042: 11 reactions and 18 genes.
The model file names no subsystems; reactions are grouped by the subsystem or pathway that their identifiers have in BiGG, VMH, KEGG or MetaCyc, so a group may be only a fragment of its pathway.

1. Homoserine dehydrogenase (NADPH), EC 1.1.1.3
   L-homoserine + NADP+ <-> L-Aspartate 4-semialdehyde + H+ + NADPH  (cytosol)
   Genes: 216592.3.1.peg or 216592.3.4477.peg

2. Aspartate-semialdehyde dehydrogenase, EC 1.2.1.11
   L-Aspartate 4-semialdehyde + NADP+ + phosphate <-> 4-Phospho-L-aspartate + H+ + NADPH  (cytosol)
   Genes: 216592.3.2678_2.peg or 216592.3.3844_2.peg

3. Homoserine kinase, EC 2.7.1.39
   ATP-energy + L-homoserine -> ADP + H+ + O-phosphonato-L-homoserine(2-)  (cytosol)
   Genes: 216592.3.2_6.peg

4. Threonine Synthase, EC 4.2.3.1
   H2O + O-phosphonato-L-homoserine(2-) -> phosphate + L-threonine  (cytosol)
   Genes: 216592.3.3.peg

5. Succinyl-diaminopimelate desuccinylase, EC 3.5.1.18
   H2O + N-Succinyl-LL-2,6-diaminoheptanedioate -> LL-2,6-Diaminoheptanedioate + Succinate  (cytosol)
   Genes: 216592.3.2795.peg

6. Diaminopimelate Epimerase, EC 5.1.1.7
   LL-2,6-Diaminoheptanedioate <-> Meso-2,6-Diaminoheptanedioate  (cytosol)
   Genes: WP_001160654.1 or EC042_RS22310

7. Diaminopimelate Decarboxylase, EC 4.1.1.20
   Meso-2,6-Diaminoheptanedioate + H+ -> CO2 + L-lysine  (cytosol)
   Genes: 216592.3.2495_21.peg or 216592.3.4356_22.peg

8. Lysine 2,3-aminomutase (EC 5.4.3.2)
   L-lysine <-> (3S)-3,6-Diaminohexanoate  (cytosol)
   Genes: EC042_RS24675

9. Lysine decarboxylase, EC 4.1.1.18
   H+ + L-lysine -> 1,5-Diaminopentane + CO2  (cytosol)
   Genes: (WP_000978620.1 or WP_001300904.1) or EC042_RS24020 or EC042_RS00975

10. Succinyldiaminopimelate transaminase, EC 2.6.1.17
   2-Oxoglutarate + N-Succinyl-LL-2,6-diaminoheptanedioate <-> L-glutamate + N-Succinyl-2-L-amino-6-oxoheptanedioate  (cytosol)
   Genes: 216592.3.3761_8.peg

11. Tetrahydrodipicolinate succinylase, EC 2.3.1.117
   H2O + Succinyl-CoA + 2,3,4,5-Tetrahydrodipicolinate -> CoA + N-Succinyl-2-L-amino-6-oxoheptanedioate  (cytosol)
   Genes: 216592.3.175.peg

Subsystem: Threonine and Lysine Metabolism